TCA cycle in Acinetobacter baumannii strain 470.3106
Subsystem of iCN718 strain model 470.3106, a genome-scale metabolic model of Acinetobacter baumannii strain 470.3106. It holds 11 reactions and 17 genes.

1. Citrate synthase, EC 2.3.3.1, 2.3.3.16, 2.3.3.3
   Acetyl-CoA + H2O + Oxaloacetate -> Citrate + CoA + H+  (cytosol)
   Genes: ABAYE0773

2. Aconitate hydratase, EC 4.2.1.3
   Citrate <-> Isocitrate  (cytosol)
   Genes: ABAYE1432 or ABAYE3228 or ABAYE3791

3. Isocitrate dehydrogenase (NADP), EC 1.1.1.42
   Isocitrate + NADP+ -> 2-Oxoglutarate + CO2 + NADPH  (cytosol)
   Genes: ABAYE0980 or ABAYE0982

4. Oxoglutarate dehydrogenase (lipoamide), EC 1.2.4.2
   2-Oxoglutarate + H+ + Lipoamide C8H15NOS2 -> CO2 + S Succinyldihydrolipoamide C12H20NO4S2  (cytosol)
   Genes: ABAYE0780

5. Oxoglutarate dehydrogenase (dihydrolipoamide S-succinyltransferase), EC 2.3.1.61
   CoA + S Succinyldihydrolipoamide C12H20NO4S2 -> Dihydrolipoamide C8H17NOS2 + Succinyl-CoA  (cytosol)
   Genes: ABAYE0781

6. Succinyl-CoA synthetase (ADP-forming), EC 6.2.1.5
   ATP C10H12N5O13P3 + CoA + Succinate <-> ADP C10H12N5O10P2 + Phosphate + Succinyl-CoA  (cytosol)
   Genes: ABAYE0783 and ABAYE0784

7. Succinate dehydrogenase, EC 1.3.5.1
   FAD + Succinate -> FADH2 + Fumarate  (cytosol)
   Genes: ABAYE0774 and ABAYE0775 and ABAYE0776 and sdhB

8. Fumarate reductase
   Fumarate + Menaquinol 8 -> Menaquinone 8 + Succinate  (cytosol)
   Genes: ABAYE0774 and ABAYE0775 and ABAYE0776 and sdhB

9. Fumarate reductase, EC 1.3.99.1
   2-Demethylmenaquinol 8 + Fumarate -> 2-Demethylmenaquinone 8 + Succinate  (cytosol)
   Genes: ABAYE0774 and ABAYE0775 and ABAYE0776 and sdhB

10. Fumarase, EC 4.2.1.2
   Fumarate + H2O <-> L-Malate  (cytosol)
   Genes: ABAYE1563 or ABAYE3284

11. Malate dehydrogenase, EC 1.1.1.299, 1.1.1.37
   L-Malate + NAD+ <-> H+ + NADH + Oxaloacetate  (cytosol)
   Genes: ABAYE0465